# Cardiolipin Biosynthesis CL(22:5(7Z,10Z,13Z,16Z,19Z)/16:0/22:5(7Z,10Z,13Z,16Z,19Z)/20:4(5Z,8Z,11Z,14Z)) (SMP0095515, PW096536)

Organism: Rattus norvegicus
Category: Metabolic

## Description
Cardiolipin (CL) is an important component of the inner mitochondrial membrane where it constitutes about 20% of the total lipid composition. It is essential for the optimal function of numerous enzymes that are involved in mitochondrial energy metabolism (Wikipedia). Cardiolipin biosynthesis occurs mainly in the mitochondria, but there also exists an alternative synthesis route for CDP-diacylglycerol that takes place in the endoplasmic reticulum. This second route may supplement this pathway. All membrane-localized enzymes are coloured dark green in the image. First, dihydroxyacetone phosphate (or glycerone phosphate) from glycolysis is used by the cytosolic enzyme glycerol-3-phosphate dehydrogenase [NAD(+)] to synthesize sn-glycerol 3-phosphate. Second, the mitochondrial outer membrane enzyme glycerol-3-phosphate acyltransferase esterifies an acyl-group to the sn-1 position of sn-glycerol 3-phosphate to form 1-acyl-sn-glycerol 3-phosphate (lysophosphatidic acid or LPA). Third, the enzyme 1-acyl-sn-glycerol-3-phosphate acyltransferase converts LPA into phosphatidic acid (PA or 1,2-diacyl-sn-glycerol 3-phosphate) by esterifying an acyl-group to the sn-2 position of the glycerol backbone. PA is then transferred to the inner mitochondrial membrane to continue cardiolipin synthesis. Fourth, magnesium-dependent phosphatidate cytidylyltransferase catalyzes the conversion of PA into CDP-diacylglycerol. Fifth, CDP-diacylglycerol--glycerol-3-phosphate 3-phosphatidyltransferase synthesizes phosphatidylglycerophosphate (PGP). Sixth, phosphatidylglycerophosphatase and protein-tyrosine phosphatase dephosphorylates PGP to form phosphatidylglycerol (PG). Last, cardiolipin synthase catalyzes the synthesis of cardiolipin by transferring a phosphatidyl group from a second CDP-diacylglycerol to PG. It requires a divalent metal cation cofactor.

## Proteins
Phosphatidate cytidylyltransferase (Cds2, G3V8W2); Phosphatidylglycerophosphatase and protein-tyrosine phosphatase 1 (Ptpmt1, G3V7B6); CDP-diacylglycerol--glycerol-3-phosphate 3-phosphatidyltransferase (Pgs1, D4A5W8); Cardiolipin synthase (CMP-forming) (Crls1, Q5U2V5); Glycerol-3-phosphate dehydrogenase [NAD(+)] (Gpd1l, D3ZAP9); Glycerol-3-phosphate acyltransferase 2, mitochondrial (Gpat2, D3ZI76); 1-acylglycerol-3-phosphate O-acyltransferase 1

## Metabolites
CDP-DG(22:5(7Z,10Z,13Z,16Z,19Z)/16:0); CDP-DG(22:5(7Z,10Z,13Z,16Z,19Z)/20:4(5Z,8Z,11Z,14Z)); CL(22:5(7Z,10Z,13Z,16Z,19Z)/16:0/22:5(7Z,10Z,13Z,16Z,19Z)/20:4(5Z,8Z,11Z,14Z)); Clupanodonoyl-CoA; Coenzyme A; Cytidine monophosphate; Cytidine triphosphate; Dihydroxyacetone phosphate; Glycerol 3-phosphate; Hydrogen Ion; LPA(22:5(7Z,10Z,13Z,16Z,19Z)/0:0); NAD; NADH; PA(22:5(7Z,10Z,13Z,16Z,19Z)/16:0); PG(22:5(7Z,10Z,13Z,16Z,19Z)/16:0); PGP(22:5(7Z,10Z,13Z,16Z,19Z)/16:0); Palmityl-CoA; Phosphate; Pyrophosphate; Water

## Reactions
1. NADH + Dihydroxyacetone phosphate + Hydrogen Ion => NAD + Glycerol 3-phosphate; enzyme: Glycerol-3-phosphate dehydrogenase [NAD(+)], cytoplasmic (Gpd1l)
2. Clupanodonoyl-CoA + Glycerol 3-phosphate => Coenzyme A + LPA(22:5(7Z,10Z,13Z,16Z,19Z)/0:0); enzyme: Glycerol-3-phosphate acyltransferase 2, mitochondrial (Gpat2)
3. Palmityl-CoA + LPA(22:5(7Z,10Z,13Z,16Z,19Z)/0:0) => Coenzyme A + PA(22:5(7Z,10Z,13Z,16Z,19Z)/16:0); enzyme: 1-acylglycerol-3-phosphate O-acyltransferase 1
4. Transport: PA(22:5(7Z,10Z,13Z,16Z,19Z)/16:0) [Mitochondrial Outer Membrane] => PA(22:5(7Z,10Z,13Z,16Z,19Z)/16:0) [Mitochondrial Inner Membrane]
5. Cytidine triphosphate + PA(22:5(7Z,10Z,13Z,16Z,19Z)/16:0) => Pyrophosphate + CDP-DG(22:5(7Z,10Z,13Z,16Z,19Z)/16:0); enzyme: Phosphatidate cytidylyltransferase (Cds2); EC 2.7.7.41
6. Glycerol 3-phosphate + CDP-DG(22:5(7Z,10Z,13Z,16Z,19Z)/16:0) => Cytidine monophosphate + PGP(22:5(7Z,10Z,13Z,16Z,19Z)/16:0); enzyme: CDP-diacylglycerol--glycerol-3-phosphate 3-phosphatidyltransferase (Pgs1); EC 2.7.8.5
7. PGP(22:5(7Z,10Z,13Z,16Z,19Z)/16:0) + Water => PG(22:5(7Z,10Z,13Z,16Z,19Z)/16:0) + Phosphate; enzyme: Phosphatidylglycerophosphatase and protein-tyrosine phosphatase 1 (Ptpmt1)
8. PG(22:5(7Z,10Z,13Z,16Z,19Z)/16:0) + CDP-DG(22:5(7Z,10Z,13Z,16Z,19Z)/20:4(5Z,8Z,11Z,14Z)) => Cytidine monophosphate + CL(22:5(7Z,10Z,13Z,16Z,19Z)/16:0/22:5(7Z,10Z,13Z,16Z,19Z)/20:4(5Z,8Z,11Z,14Z)); enzyme: Cardiolipin synthase (CMP-forming) (Crls1)

## Linked pathways
Glycolysis via Dihydroxyacetone phosphate